Cardiolipin Biosynthesis CL(10:0/13:0/20:0/25:0) (SMP0177134, PW178826)

Organism: Homo sapiens
Category: Metabolite Pathway / Metabolic

Description:
Cardiolipin (CL) is an important component of the inner mitochondrial membrane where it constitutes about 20% of the total lipid composition. It is essential for the optimal function of numerous enzymes that are involved in mitochondrial energy metabolism (Wikipedia). Cardiolipin biosynthesis occurs mainly in the mitochondria, but there also exists an alternative synthesis route for CDP-diacylglycerol that takes place in the endoplasmic reticulum. This second route may supplement this pathway. All membrane-localized enzymes are coloured dark green in the image. First, dihydroxyacetone phosphate (or glycerone phosphate) from glycolysis is used by the cytosolic enzyme glycerol-3-phosphate dehydrogenase [NAD(+)] to synthesize sn-glycerol 3-phosphate. Second, the mitochondrial outer membrane enzyme glycerol-3-phosphate acyltransferase esterifies an acyl-group to the sn-1 position of sn-glycerol 3-phosphate to form 1-acyl-sn-glycerol 3-phosphate (lysophosphatidic acid or LPA). Third, the enzyme 1-acyl-sn-glycerol-3-phosphate acyltransferase converts LPA into phosphatidic acid (PA or 1,2-diacyl-sn-glycerol 3-phosphate) by esterifying an acyl-group to the sn-2 position of the glycerol backbone. PA is then transferred to the inner mitochondrial membrane to continue cardiolipin synthesis. Fourth, magnesium-dependent phosphatidate cytidylyltransferase catalyzes the conversion of PA into CDP-diacylglycerol. Fifth, CDP-diacylglycerol--glycerol-3-phosphate 3-phosphatidyltransferase synthesizes phosphatidylglycerophosphate (PGP). Sixth, phosphatidylglycerophosphatase and protein-tyrosine phosphatase dephosphorylates PGP to form phosphatidylglycerol (PG). Last, cardiolipin synthase catalyzes the synthesis of cardiolipin by transferring a phosphatidyl group from a second CDP-diacylglycerol to PG. It requires a divalent metal cation cofactor.

Reactions among these elements:
1. Dihydroxyacetone phosphate + NADH => Glycerol 3-phosphate + NAD; catalysed by Glycerol-3-phosphate dehydrogenase [NAD(+)], cytoplasmic (GPD1)
2. Decanoyl-CoA + Glycerol 3-phosphate => Coenzyme A + LysoPA(10:0/0:0); catalysed by Glycerol-3-phosphate acyltransferase (GPAM), glycerol-3-phosphate acyltransferase
3. LysoPA(10:0/0:0) + Tridecanoyl-CoA => Coenzyme A + PA(10:0/13:0); catalysed by 1-Acyl-sn-glycerol-3-phosphate acyltransferase epsilon

Proteins:
Glycerol-3-phosphate dehydrogenase [NAD(+)], cytoplasmic (GPD1, P21695); 1-Acyl-sn-glycerol-3-phosphate acyltransferase epsilon (AGPAT5, Q9NUQ2); Phosphatidate cytidylyltransferase 2 (CDS2, O95674); CDP-diacylglycerol--glycerol-3-phosphate 3-phosphatidyltransferase, mitochondrial (PGS1, Q32NB8); Phosphatidylglycerophosphatase and protein-tyrosine phosphatase 1 (PTPMT1, Q8WUK0); Cardiolipin synthase (CRLS1, Q9UJA2); Glycerol-3-phosphate acyltransferase

Genes in the diagram:
GPAM

Metabolites:
CDP-DG(20:0/25:0); Coenzyme A; Cytidine monophosphate; Cytidine triphosphate; Decanoyl-CoA; Dihydroxyacetone phosphate; Glycerol 3-phosphate; Hydrogen Ion; LysoPA(10:0/0:0); NAD; NADH; PA(10:0/13:0); PG(16:0/16:0); Phosphate; Pyrophosphate; Tridecanoyl-CoA; Water

References:
PMID 16678169, PMID 21173190, PMID 22409430, PMID 16460752, PMID 24549054, PMID 7772607, PMID 14702039, PMID 17974005